One subsystem of AGORA2 Streptococcus agalactiae STIR CD 27, a genome-scale metabolic model of Streptococcus agalactiae STIR CD 27, version 2.01: 5 reactions and 4 genes.

reaction | equation | compartment | EC | gene rule | PMID
Lysine biosynthesis AAA pathway 2/AcetylCoA to Lysine | N2-Acetyl-L-aminoadipyl-delta-phosphate + NADPH -> N2-Acetyl-L-aminoadipate semialdehyde + NADP+ + phosphate | cytosol | - | SAG0131_RS111115 or WP_000542450.1 | -
N2-(D-1-carboxylethyl)-L-lysine:NADP+ oxidoreductase (L-lysine-forming) | H2O + Lysopine + NADP+ <-> H+ + L-lysine + NADPH + Pyruvate | cytosol | - | SAG0131_RS112530 or WP_001865901.1 | -
dihydrodipicolinate synthase | L-Aspartate 4-semialdehyde + Pyruvate -> 2,3-Dihydrodipicolinate + 2 H2O + H+ | cytosol | 4.3.3.7 | - | -
dihydrodipicolinate reductase (NADPH) | 2,3-Dihydrodipicolinate + H+ + NADPH -> NADP+ + 2,3,4,5-Tetrahydrodipicolinate | cytosol | 1.3.1.26 | - | -
2,3,4,5-Tetrahydrodipicolinate conversion to L-2-Amino-6-oxopimelate (spontaneous) | H2O + H+ + 2,3,4,5-Tetrahydrodipicolinate -> L-2-Amino-6-oxopimelate | cytosol | - | - | -

Subsystem: Lysine metabolism